# Cardiolipin Biosynthesis CL(a-13:0/i-14:0/17:0/22:0) (PW522819)

Organism: Mus musculus
Category: Metabolic
Propagated by homology from PW396978

## Description
Cardiolipin (CL) is an important component of the inner mitochondrial membrane where it constitutes about 20% of the total lipid composition. It is essential for the optimal function of numerous enzymes that are involved in mitochondrial energy metabolism (Wikipedia). Cardiolipin biosynthesis occurs mainly in the mitochondria, but there also exists an alternative synthesis route for CDP-diacylglycerol that takes place in the endoplasmic reticulum. This second route may supplement this pathway. All membrane-localized enzymes are coloured dark green in the image. First, dihydroxyacetone phosphate (or glycerone phosphate) from glycolysis is used by the cytosolic enzyme glycerol-3-phosphate dehydrogenase [NAD(+)] to synthesize sn-glycerol 3-phosphate. Second, the mitochondrial outer membrane enzyme glycerol-3-phosphate acyltransferase esterifies an acyl-group to the sn-1 position of sn-glycerol 3-phosphate to form 1-acyl-sn-glycerol 3-phosphate (lysophosphatidic acid or LPA). Third, the enzyme 1-acyl-sn-glycerol-3-phosphate acyltransferase converts LPA into phosphatidic acid (PA or 1,2-diacyl-sn-glycerol 3-phosphate) by esterifying an acyl-group to the sn-2 position of the glycerol backbone. PA is then transferred to the inner mitochondrial membrane to continue cardiolipin synthesis. Fourth, magnesium-dependent phosphatidate cytidylyltransferase catalyzes the conversion of PA into CDP-diacylglycerol. Fifth, CDP-diacylglycerol--glycerol-3-phosphate 3-phosphatidyltransferase synthesizes phosphatidylglycerophosphate (PGP). Sixth, phosphatidylglycerophosphatase and protein-tyrosine phosphatase dephosphorylates PGP to form phosphatidylglycerol (PG). Last, cardiolipin synthase catalyzes the synthesis of cardiolipin by transferring a phosphatidyl group from a second CDP-diacylglycerol to PG. It requires a divalent metal cation cofactor.

## Proteins
Glycerol-3-phosphate dehydrogenase [NAD(+)], cytoplasmic (Gpd1, P13707); Glycerol-3-phosphate dehydrogenase [NAD(+)], cytoplasmic (Gpd1, Q5DTS5); 1-Acyl-sn-glycerol-3-phosphate acyltransferase epsilon (Agpat5, Q9D1E8); 1-acyl-sn-glycerol-3-phosphate acyltransferase epsilon (Agpat5, Q8CGN6); Phosphatidate cytidylyltransferase 2 (Cds2, Q99L43); Phosphatidate cytidylyltransferase 2 (Cds2, Q6NSU1); CDP-diacylglycerol--glycerol-3-phosphate 3-phosphatidyltransferase, mitochondrial (Pgs1, Q8BHF7); CDP-diacylglycerol--glycerol-3-phosphate 3-phosphatidyltransferase, mitochondrial (Pgs1, Q8R4R7); Phosphatidylglycerophosphatase and protein-tyrosine phosphatase 1 (Ptpmt1, Q66GT5); Phosphatidylglycerophosphatase and protein-tyrosine phosphatase 1 (Ptpmt1, Q9D622); Glycerol-3-phosphate acyltransferase; Cardiolipin synthase

## Genes in the diagram
Gpam, Crls1

## Metabolites
Anteisotridecanoyl-CoA; CDP-DG(a-13:0/i-14:0); Coenzyme A; Cytidine monophosphate; Cytidine triphosphate; Dihydroxyacetone phosphate; Glycerol 3-phosphate; Hydrogen Ion; Isotetradecanoyl-CoA; LysoPA(a-13:0/0:0); NAD; NADH; PA(a-13:0/i-14:0); PG(16:0/16:0); PGP(a-13:0/i-14:0); Phosphate; Pyrophosphate; Water

## Reactions among these elements
1. Dihydroxyacetone phosphate + NADH => Glycerol 3-phosphate + NAD; catalysed by Glycerol-3-phosphate dehydrogenase [NAD(+)], cytoplasmic (Gpd1)
2. Anteisotridecanoyl-CoA + Glycerol 3-phosphate => Coenzyme A + LysoPA(a-13:0/0:0); catalysed by Glycerol-3-phosphate acyltransferase
3. LysoPA(a-13:0/0:0) + Isotetradecanoyl-CoA => PA(a-13:0/i-14:0) + Coenzyme A; catalysed by 1-Acyl-sn-glycerol-3-phosphate acyltransferase epsilon
4. Cytidine triphosphate + PA(a-13:0/i-14:0) => Pyrophosphate + CDP-DG(a-13:0/i-14:0); catalysed by Phosphatidate cytidylyltransferase 2
5. CDP-DG(a-13:0/i-14:0) + Glycerol 3-phosphate => PGP(a-13:0/i-14:0) + Cytidine monophosphate; catalysed by CDP-diacylglycerol--glycerol-3-phosphate 3-phosphatidyltransferase, mitochondrial